One subsystem of Gut microbiome atlas model msp_0671, a genome-scale metabolic model of Turicibacter sanguinis 1 (metagenomic species pangenome msp_0671): 17 reactions.
The model file names no subsystems; reactions are grouped by the subsystem or pathway that their identifiers have in BiGG, VMH, KEGG or MetaCyc, so a group may be only a fragment of its pathway.

1. L-Glutamate:NADP+ oxidoreductase (deaminating), EC 1.4.1.3, 1.4.1.4
   NADPH + NH3 + 2-Oxoglutarate + H+ -> H2O + NADP + L-Glutamate  (cytosol)

2. L-Glutamate:ammonia ligase (ADP-forming), EC 6.3.1.2
   ATP + NH3 + L-Glutamate -> ADP + Phosphate + L-Glutamine + H+  (cytosol)

3. L-Glutamate:NADP+ oxidoreductase (transaminating), EC 1.4.1.13
   NADPH + 2-Oxoglutarate + L-Glutamine + H+ -> NADP + 2 L-Glutamate  (cytosol)

4. L-Aspartate:2-oxoglutarate aminotransferase, EC 2.6.1.1
   2-Oxoglutarate + L-Aspartate <-> L-Glutamate + Oxaloacetate  (cytosol)

5. L-1-Pyrroline-5-carboxylate:NAD+ oxidoreductase, EC 1.5.1.12
   NADH + L-Glutamate + H+ -> 2 H2O + NAD + 1-Pyrroline-5-carboxylate  (cytosol)

6. L-1-Pyrroline-5-carboxylate:NAD+ oxidoreductase, EC 1.5.1.12
   NADPH + L-Glutamate + H+ -> 2 H2O + NADP + 1-Pyrroline-5-carboxylate  (cytosol)

7. 4-Aminobutanoate:2-oxoglutarate aminotransferase, EC 2.6.1.19
   2-Oxoglutarate + GABA <-> L-Glutamate + 4-Oxobutanoate  (cytosol)

8. L-Glutamine amidohydrolase, EC 3.5.1.2, 3.5.1.38, 6.3.5.5
   H2O + L-Glutamine -> NH3 + L-Glutamate  (cytosol)

9. L-aspartate:L-glutamine amido-ligase (AMP-forming), EC 6.3.5.4
   H2O + ATP + L-Aspartate + L-Glutamine -> PPi + AMP + L-Glutamate + L-Asparagine  (cytosol)

10. L-Asparagine amidohydrolase, EC 3.5.1.1, 3.5.1.38
   H2O + L-Asparagine -> NH3 + L-Aspartate  (cytosol)

11. L-Aspartate 4-carboxy-lyase, EC 4.1.1.12
   L-Aspartate + H+ -> CO2 + L-Alanine  (cytosol)

12. L-Alanine:glyoxylate aminotransferase, EC 2.6.1.44
   L-Alanine + Glyoxalate <-> Pyruvate + Glycine  (cytosol)

13. L-Alanine:NAD+ oxidoreductase (deaminating), EC 1.4.1.1
   NADH + NH3 + Pyruvate + H+ -> H2O + NAD + L-Alanine  (cytosol)

14. L-Aspartate:ammonia ligase (AMP-forming), EC 6.3.1.1
   ATP + NH3 + L-Aspartate -> PPi + AMP + L-Asparagine  (cytosol)

15. L-Citrulline:L-aspartate ligase (AMP-forming), EC 6.3.4.5
   ATP + L-Aspartate + Citrulline <-> PPi + AMP + L-Argininosuccinate  (cytosol)

16. N-(L-Argininosuccinate) arginie-lyase, EC 4.3.2.1
   L-Argininosuccinate -> L-Arginine + Fumarate  (cytosol)

17. L-Glutamine:D-fructose-6-phosphate aminotransferase (hexose, EC 2.6.1.16
   L-Glutamine + D-fructose-6-phosphate -> L-Glutamate + D-Glucosamine phosphate  (cytosol)

Subsystem: Alanine, aspartate and glutamate metabolism